Phosphatidylcholine biosynthesis PC(12:0/22:1(9Z)) (PW002907)

Organism: Saccharomyces cerevisiae S288C
Source: YMDB

Reactions of these enzymes among the pathway's metabolites:
1. PE(12:0/22:1(9Z)) + S-Adenosyl-L-methionine => PE-NMe(12:0/22:1(9Z)) + hydron + S-Adenosylhomocysteine; enzyme: Phosphatidylethanolamine N-methyltransferase (PEM1)
2. PE-NMe(12:0/22:1(9Z)) + S-Adenosylmethionine => PE-NMe2(12:0/22:1(9Z)) + S-Adenosylhomocysteine + Hydrogen Ion; enzyme: Methylene-fatty-acyl-phospholipid synthase (OPI3)
3. PE-NMe2(12:0/22:1(9Z)) + S-Adenosylmethionine => S-Adenosylhomocysteine + Hydrogen Ion + PC(12:0/22:1(9Z)); enzyme: Methylene-fatty-acyl-phospholipid synthase (OPI3)
4. PE-NMe(12:0/22:1(9Z)) + S-Adenosyl-L-methionine => PE-NMe2(12:0/22:1(9Z)) + S-Adenosylhomocysteine + hydron; enzyme: Methylene-fatty-acyl-phospholipid synthase (OPI3)
5. PE(12:0/22:1(9Z)) + S-Adenosylmethionine => PE-NMe(12:0/22:1(9Z)) + Hydrogen Ion + S-Adenosylhomocysteine; enzyme: Phosphatidylethanolamine N-methyltransferase (PEM1)

Proteins:
Phosphatidylethanolamine N-methyltransferase (PEM1, YGR157W, P05374); Methylene-fatty-acyl-phospholipid synthase (OPI3, YJR073C, P05375)

Metabolites:
S-Adenosylhomocysteine; S-Adenosylmethionine; S-Adenosyl-L-methionine; hydron; PA(16:0/16:1(9Z)); PC(12:0/22:1(9Z)); PE-NMe2(12:0/22:1(9Z)); PE-NMe(12:0/22:1(9Z)); PE(12:0/22:1(9Z))